One subsystem of The Consensus Genome-Scale Metabolic Model of Yeast (ankueken/concordant_complexes), a genome-scale metabolic model of Saccharomyces cerevisiae S288C: 21 reactions and 27 genes.

- ATP + D-galactose => ADP + alpha-D-galactose 1-phosphate + H+ in the cytoplasm. galactokinase, encoded by GAL1 [YBR020W].
- alpha-D-galactose 1-phosphate + H+ + UTP => diphosphate + UDP-D-galactose in the cytoplasm. galactose-1-phosphate uridylyltransferase, encoded by GAL7 [YBR018C].
- UDP-D-glucose <=> UDP-D-galactose in the cytoplasm. UDPglucose 4-epimerase, encoded by GAL10 [YBR019C]. NOTES: MetaNetX ID curated (PR #220) | KEGG ID curated (PR #220)
- alpha-D-galactose 1-phosphate + UDP-D-glucose <=> D-glucose 1-phosphate + UDP-D-galactose in the cytoplasm. UDPglucose--hexose-1-phosphate uridylyltransferase, encoded by GAL7 [YBR018C]. NOTES: MetaNetX ID curated (PR #220)
- D-glucose 6-phosphate <=> D-glucose 1-phosphate in the cytoplasm. phosphoglucomutase, encoded by PGM2 [YMR105C] or PGM1 [YKL127W].
- D-glucose 1-phosphate + H+ + UTP <=> diphosphate + UDP-D-glucose in the cytoplasm. UTP-glucose-1-phosphate uridylyltransferase, encoded by YHL012W or UGP1 [YKL035W]. NOTES: MetaNetX ID curated (PR #220)
- ATP + D-fructose => ADP + D-fructose 6-phosphate + H+ in the cytoplasm. hexokinase (D-fructose:ATP), encoded by NGK1 [YLR446W] or HXK1 [YFR053C] or HXK2 [YGL253W].
- D-glucose 6-phosphate <=> D-fructose 6-phosphate in the cytoplasm. glucose-6-phosphate isomerase, encoded by PGI1 [YBR196C]. NOTES: alternative MetaNetX ID MNXR130328 (PR #220)
- D-fructose 6-phosphate + L-glutamine => alpha-D-glucosamine 6-phosphate + L-glutamate in the cytoplasm. glutamine-fructose-6-phosphate transaminase, encoded by YMR084W or GFA1 [YKL104C]. NOTES: alternative MetaNetX ID MNXR124393 (PR #220)
- acetyl-CoA + alpha-D-glucosamine 6-phosphate => CoA + H+ + N-acetyl-D-glucosamine 6-phosphate in the cytoplasm. N-acetylglucosamine-6-phosphate synthase, encoded by GNA1 [YFL017C]. NOTES: alternative MetaNetX ID MNXR124394 (PR #220) | rxnDirection curated (PR #227)
- N-acetyl-D-glucosamine 6-phosphate <=> N-acetyl-alpha-D-glucosamine 1-phosphate in the cytoplasm. phosphoacetylglucosamine mutase, encoded by PCM1 [YEL058W].
- H+ + N-acetyl-alpha-D-glucosamine 1-phosphate + UTP <=> diphosphate + UDP-N-acetyl-alpha-D-glucosamine in the cytoplasm. UDP-N-acetylglucosamine diphosphorylase, encoded by QRI1 [YDL103C].
- UDP-N-acetyl-alpha-D-glucosamine => chitin + H+ + UDP in the cytoplasm. chitin synthase, encoded by CHS3 [YBR023C] or CHS2 [YBR038W] or CHS1 [YNL192W].
- chitin [cytoplasm] + H2O [cytoplasm] => acetate [cytoplasm] + chitosan [cell envelope] + H+ [cytoplasm]. chitin deacetylase, encoded by CDA1 [YLR307W] or CDA2 [YLR308W]. NOTES: alternative MetaNetX ID MNXR96718 (PR #220)
- alpha-D-glucosamine 1-phosphate <=> alpha-D-glucosamine 6-phosphate in the cytoplasm. phosphoglucosamine mutase, encoded by PCM1 [YEL058W].
- D-mannose 6-phosphate <=> D-fructose 6-phosphate in the cytoplasm. mannose-6-phosphate isomerase, encoded by PMI40 [YER003C]. NOTES: alternative MetaNetX ID MNXR124423 (PR #220)
- ATP + D-glucose => ADP + D-glucose 6-phosphate + H+ in the cytoplasm. hexokinase (D-glucose:ATP), encoded by NGK1 [YLR446W] or GLK1 [YCL040W] or HXK1 [YFR053C] or HXK2 [YGL253W] or EMI2 [YDR516C]. Alternative Name: ATP D-glucose 6-phosphotransferase
- ATP + D-mannose => ADP + D-mannose 6-phosphate + H+ in the cytoplasm. hexokinase (D-mannose:ATP), encoded by NGK1 [YLR446W] or HXK1 [YFR053C] or HXK2 [YGL253W].
- D-mannose 1-phosphate <=> D-mannose 6-phosphate in the cytoplasm. phosphomannomutase, encoded by SEC53 [YFL045C].
- D-mannose 1-phosphate + GTP + H+ => diphosphate + GDP-alpha-D-mannose in the cytoplasm. mannose-1-phosphate guanylyltransferase, encoded by PSA1 [YDL055C].
- alpha-D-ribose 1-phosphate(2-) <=> ribose-5-phosphate in the cytoplasm. phosphopentomutase, encoded by PGM1 [YKL127W] or PGM2 [YMR105C] or PRM15 [YMR278W].

Genes: CDA1, CDA2, CHS3, CHS2, CHS1, GAL1, GAL7, PGI1, YMR084W, GFA1, NGK1, HXK1, HXK2, GLK1, EMI2, PSA1, PMI40, GNA1, PCM1, PGM2, PGM1, SEC53, PRM15, QRI1, GAL10, YHL012W, UGP1

Subsystem: Amino sugar and nucleotide sugar metabolism